One subsystem of Ectocarpus_Saccharina_orthofinder (natJimenez/eukaryo_methods), a genome-scale metabolic model of an organism or community that the file does not name: 4 reactions and 5 genes.

1. carbamoyl phosphate synthetase
   2 ATP + L-glutamine + hydrogencarbonate + H2O → L-glutamate + carbamoyl phosphate + 2 ADP + phosphate + 2 H+  (cytosol)
   Genes: (CBJ48729.1) or (CBJ30744.1)

2. ornithine carbamoyltransferase
   carbamoyl phosphate + L-ornithine ⇌ phosphate + H+ + L-citrulline  (cytosol)
   Genes: CBN76155.1

3. argininosuccinate synthase
   L-aspartate + L-citrulline + ATP → H+ + L-arginino-succinate + diphosphate + AMP  (cytosol)
   Genes: CBN78379.1

4. argininosuccinate lyase
   L-arginino-succinate ⇌ L-arginine + fumarate  (cytosol)
   Genes: CBN77982.1

Subsystem: L-arginine biosynthesis I (via L-ornithine)